Streptomycin biosynthesis in Zymomonas mobilis subsp. pomaceae (strain ATCC 29192 / JCM 10191 / NBRC 13757 / NCIMB 11200 / NRRL B-4491)
Subsystem of Path2Models BMID000000141356, a genome-scale metabolic model of Zymomonas mobilis subsp. pomaceae (strain ATCC 29192 / JCM 10191 / NBRC 13757 / NCIMB 11200 / NRRL B-4491). It holds 2 reactions and 2 genes.
The model assigns no subsystems; reactions are grouped by the KEGG pathway of their KEGG reaction, so a group may be only a fragment of its pathway. Arrows are two-way because the pipeline did not curate directions.

reaction | equation | compartment | EC | gene rule | PMID
ATP:D-glucose 6-phosphotransferase | H(+) + beta-D-glucose 6-phosphate(2-) + ADP <=> ATP + D-glucopyranose | intracellular | 2.7.1.1, 2.7.1.2 | Zymop_0830 | -
1D-myo-Inositol 3-phosphate phosphohydrolase | H2O + 1D-myo-inositol 3-phosphate(2-) <=> myo-inositol + phosphate | intracellular | 3.1.3.25 | Zymop_0861 | -